One subsystem of Cecum.out.p_ctg.gfa.seq.fa.len.linear.fa.bin.762 (ParkinsonLab/ChickenGIT_modeling), a genome-scale metabolic model of an organism or community that the file does not name: 25 reactions and 1 gene.

1. 2,5-dioxopentanoate:NADP+ 5-oxidoreductase, EC 1.2.1.3, 1.1.1.70
   H2O + NADP + 2,5-Dioxopentanoate ⇌ 2 H+ + NADPH + 2-Oxoglutarate  (cytosol)
   Genes: sequence_1_340831_343410

2. Acetaldehyde:NAD+ oxidoreductase, EC 1.2.1.3, 1.1.1.70
   H2O + NAD + Acetaldehyde → 2 H+ + NADH + Acetate  (cytosol)
   Genes: sequence_1_340831_343410

3. 3-aminopropanal:NAD+ oxidoreductase, EC 1.2.1.3, 1.1.1.70
   2 H+ + NADH + beta-Alanine ⇌ H2O + NAD + 3-Aminopropanal  (cytosol)
   Genes: sequence_1_340831_343410

4. D-Glyceraldehyde:NAD+ oxidoreductase, EC 1.2.1.3, 1.1.1.70
   H2O + NAD + D-Glyceraldehyde → 2 H+ + NADH + Glycerate  (cytosol)
   Genes: sequence_1_340831_343410

5. 4-Aminobutyraldehyde:NAD+ oxidoreductase, EC 1.2.1.3, 1.1.1.70
   H2O + NADP + 4-Aminobutanal → 2 H+ + NADPH + GABA  (cytosol)
   Genes: sequence_1_340831_343410

6. 4-aminobutanal:NAD+ 1-oxidoreductase, EC 1.2.1.3, 1.1.1.70
   H2O + NAD + 4-Aminobutanal → 2 H+ + NADH + GABA  (cytosol)
   Genes: sequence_1_340831_343410

7. Indole-3-acetaldehyde:NAD+ oxidoreductase, EC 1.2.1.3, 1.1.1.70
   H2O + NAD + Indoleacetaldehyde ⇌ 2 H+ + NADH + Indoleacetate  (cytosol)
   Genes: sequence_1_340831_343410

8. 2-Propyn-1-al:NAD+ oxidoreductase, EC 1.2.1.3, 1.1.1.70
   H2O + NAD + 2-Propyn-1-al ⇌ 2 H+ + NADH + Propynoate  (cytosol)
   Genes: sequence_1_340831_343410

9. D-Glucuronolactone:NAD+ oxidoreductase, EC 1.2.1.3, 1.1.1.70
   2 H2O + NAD + Glucurone → 3 H+ + NADH + D-Glucarate  (cytosol)
   Genes: sequence_1_340831_343410

10. 4-Trimethylammoniobutanal:NAD+ 1-oxidoreductase, EC 1.2.1.3, 1.1.1.70
   H2O + NAD + 4-Trimethylammoniobutanal ⇌ 2 H+ + NADH + gamma-butyrobetaine  (cytosol)
   Genes: sequence_1_340831_343410

11. 3,4-Dihydroxyphenylacetaldehyde:NAD+ oxidoreductase, EC 1.2.1.3, 1.1.1.70
   H2O + NAD + Protocatechuatealdehyde ⇌ 2 H+ + NADH + Homoprotocatechuate  (cytosol)
   Genes: sequence_1_340831_343410

12. (S)-Methylmalonate semialdehyde:NAD+ oxidoreductase, EC 1.2.1.3, 1.1.1.70
   H2O + NAD + 3-Oxo-2-methylpropanoate ⇌ 2 H+ + NADH + Methylmalonate  (cytosol)
   Genes: sequence_1_340831_343410

13. Imidazole acetaldehyde:NAD+ oxidoreductase, EC 1.2.1.3, 1.1.1.70
   H2O + NAD + Imidazole acetaldehyde ⇌ 2 H+ + NADH + 4-Imidazoleacetate  (cytosol)
   Genes: sequence_1_340831_343410

14. 3alpha,7alpha-Dihydroxy-5beta-cholestan-26-al:NAD+ oxidoreductase, EC 1.2.1.3, 1.1.1.70
   H2O + NAD + 3alpha,7alpha-Dihydroxy-5beta-cholestan-26-al ⇌ 2 H+ + NADH + 3alpha,7alpha-Dihydroxy-5beta-cholestanate  (cytosol)
   Genes: sequence_1_340831_343410

15. 3,4-Dihydroxymandelaldehyde:NAD+ oxidoreductase, EC 1.2.1.3, 1.1.1.70
   H2O + NAD + 3,4-Dihydroxymandelaldehyde ⇌ 2 H+ + NADH + Dihydroxymandelic acid  (cytosol)
   Genes: sequence_1_340831_343410

16. 3-Methoxy-4-hydroxyphenylglycolaldehyde:NAD+ oxidoreductase, EC 1.2.1.3, 1.1.1.70
   H2O + NAD + 3-Methoxy-4-hydroxyphenylglycolaldehyde ⇌ 2 H+ + NADH + Vanillylmandelic acid  (cytosol)
   Genes: sequence_1_340831_343410

17. 5-Hydroxyindoleacetaldehyde:NAD+ oxidoreductase, EC 1.2.1.3, 1.1.1.70
   H2O + NAD + 5-Hydroxyindoleacetaldehyde ⇌ 2 H+ + NADH + 5-Hydroxyindoleacetate  (cytosol)
   Genes: sequence_1_340831_343410

18. N4-Acetylaminobutanal:NAD+ oxidoreductase, EC 1.2.1.3, 1.1.1.70
   H2O + NAD + N4-Acetylaminobutanal ⇌ 2 H+ + NADH + 4-Acetamidobutanoate  (cytosol)
   Genes: sequence_1_340831_343410

19. Chloroacetaldehyde:NAD+ oxidoreductase, EC 1.2.1.3, 1.1.1.70
   H2O + NAD + 2-Chloroethanal ⇌ 2 H+ + NADH + Chloroacetic acid  (cytosol)
   Genes: sequence_1_340831_343410

20. Aldehyde:NAD+ oxidoreductase, EC 1.2.1.3, 1.1.1.70
   H2O + NAD + Perillaldehyde ⇌ 2 H+ + NADH + Perillic acid  (cytosol)
   Genes: sequence_1_340831_343410

21. 1-octanal dehydrogenase (NAD+), EC 1.2.1.3, 1.1.1.70
   H2O + NAD + octanal ⇌ 2 H+ + NADH + octanoate  (cytosol)
   Genes: sequence_1_340831_343410

22. fatty aldehyde dehydrogenase, EC 1.2.1.3, 1.1.1.70
   H2O + NAD + 1-Octanal ⇌ 2 H+ + NADH + octanoate  (cytosol)
   Genes: sequence_1_340831_343410

23. aldehyde dehydrogenase, putative / antiquitin, putative, EC 1.2.1.3, 1.1.1.70
   H2O + Acetaldehyde + NADP → 2 H+ + Acetate + NADPH  (cytosol)
   Genes: sequence_1_340831_343410

24. 3-Butyn-1-al:NAD+ oxidoreductase, EC 1.2.1.3, 1.1.1.70
   H2O + NAD + 3-Butyn-1-al ⇌ 2 H+ + NADH + 3-Butynoate  (cytosol)
   Genes: sequence_1_340831_343410

25. ALDEHYDE DEHYDROGENASE, EC 1.2.1.3, 1.1.1.70
   H2O + NAD + 2-Oxopropanal → 2 H+ + Pyruvate + NADH  (cytosol)
   Genes: sequence_1_340831_343410

Subsystem: aromatic biogenic amine degradation (bacteria)